Cardiolipin Biosynthesis CL(13:0/i-14:0/a-15:0/23:0) (SMP0197546)

Organism: Homo sapiens
Category: Metabolite Pathway / Metabolic

Summary
Cardiolipin (CL) is an important component of the inner mitochondrial membrane where it constitutes about 20% of the total lipid composition. It is essential for the optimal function of numerous enzymes that are involved in mitochondrial energy metabolism (Wikipedia). Cardiolipin biosynthesis occurs mainly in the mitochondria, but there also exists an alternative synthesis route for CDP-diacylglycerol that takes place in the endoplasmic reticulum. This second route may supplement this pathway. All membrane-localized enzymes are coloured dark green in the image. First, dihydroxyacetone phosphate (or glycerone phosphate) from glycolysis is used by the cytosolic enzyme glycerol-3-phosphate dehydrogenase [NAD(+)] to synthesize sn-glycerol 3-phosphate. Second, the mitochondrial outer membrane enzyme glycerol-3-phosphate acyltransferase esterifies an acyl-group to the sn-1 position of sn-glycerol 3-phosphate to form 1-acyl-sn-glycerol 3-phosphate (lysophosphatidic acid or LPA). Third, the enzyme 1-acyl-sn-glycerol-3-phosphate acyltransferase converts LPA into phosphatidic acid (PA or 1,2-diacyl-sn-glycerol 3-phosphate) by esterifying an acyl-group to the sn-2 position of the glycerol backbone. PA is then transferred to the inner mitochondrial membrane to continue cardiolipin synthesis. Fourth, magnesium-dependent phosphatidate cytidylyltransferase catalyzes the conversion of PA into CDP-diacylglycerol. Fifth, CDP-diacylglycerol--glycerol-3-phosphate 3-phosphatidyltransferase synthesizes phosphatidylglycerophosphate (PGP). Sixth, phosphatidylglycerophosphatase and protein-tyrosine phosphatase dephosphorylates PGP to form phosphatidylglycerol (PG). Last, cardiolipin synthase catalyzes the synthesis of cardiolipin by transferring a phosphatidyl group from a second CDP-diacylglycerol to PG. It requires a divalent metal cation cofactor.

Reactions among these elements
1. Dihydroxyacetone phosphate + NADH => Glycerol 3-phosphate + NAD; catalysed by Glycerol-3-phosphate dehydrogenase [NAD(+)], cytoplasmic (GPD1)

Proteins
Glycerol-3-phosphate dehydrogenase [NAD(+)], cytoplasmic (GPD1, P21695); 1-Acyl-sn-glycerol-3-phosphate acyltransferase epsilon (AGPAT5, Q9NUQ2); Phosphatidate cytidylyltransferase 2 (CDS2, O95674); CDP-diacylglycerol--glycerol-3-phosphate 3-phosphatidyltransferase, mitochondrial (PGS1, Q32NB8); Phosphatidylglycerophosphatase and protein-tyrosine phosphatase 1 (PTPMT1, Q8WUK0); Cardiolipin synthase (CRLS1, Q9UJA2); Glycerol-3-phosphate acyltransferase

Genes in the diagram
GPAM

Metabolites
Coenzyme A; Cytidine monophosphate; Cytidine triphosphate; Dihydroxyacetone phosphate; Glycerol 3-phosphate; Hydrogen Ion; Isotetradecanoyl-CoA; NAD; NADH; PG(16:0/16:0); Phosphate; Pyrophosphate; Tridecanoyl-CoA; Water

References
PMID 16678169, PMID 21173190, PMID 22409430, PMID 18238778, PMID 16460752, PMID 24549054, PMID 7772607, PMID 14702039, PMID 17974005